One subsystem of 333849.47 (emmamglass/PATHGENN), a genome-scale metabolic model of Enterococcus faecium DO: 11 reactions and 11 genes.
The model file names no subsystems; reactions are grouped by the subsystem or pathway that their identifiers have in BiGG, VMH, KEGG or MetaCyc, so a group may be only a fragment of its pathway.
The model names genes by KEGG entries, such as efc:EFAU004_00074. These are probably homologs, not this organism's own genes.

reaction | equation | compartment | EC | gene rule | PMID
ATP:pantothenate 4'-phosphotransferase | Pantetheine + ATP <=> Phosphopantetheine + ADP + H+ | cytosol | 2.7.1.33, 2.7.1.34 | efc:EFAU004_00074 | -
Pantetheine-Phosphate Adenylyltransferase | ATP + Phosphopantetheine => PPi + Dephospho-CoA | cytosol | 2.7.7.3 | efc:EFAU004_01079 | -
Dephospho-Coa Kinase | ATP + Dephospho-CoA => ADP + CoA + H+ | cytosol | 2.7.1.24 | efau:EFAU085_01630 | -
ATP:pantothenate 4'-phosphotransferase | PAN + ATP <=> 4-phosphopantothenate + ADP + H+ | cytosol | 2.7.1.33 | efc:EFAU004_00074 | -
(R)-4'-Phosphopantothenate:L-Cysteine Ligase | 4-phosphopantothenate + CTP + L-Cysteine => PPi + CMP + 2 H+ + (R)-4'-Phosphopantothenoyl-L-cysteine | cytosol | 6.3.2.5 | efau:EFAU085_00617 | -
ATP:pantothenate 4'-phosphotransferase | N-Pantothenoylcysteine + ATP <=> (R)-4'-Phosphopantothenoyl-L-cysteine + ADP + H+ | cytosol | 2.7.1.33 | efc:EFAU004_00074 | -
N-[(R)-4'-Phosphopantothenoyl]-L-cysteine carboxy-lyase | (R)-4'-Phosphopantothenoyl-L-cysteine + H+ => CO2 + Phosphopantetheine | cytosol | 4.1.1.36 | efc:EFAU004_00668 | -
3-CH3-2-OXOBUTANOATE-OH-CH3-XFER-RXN | H2O + 3-Methyl-2-oxobutanoate + 5-10-Methylenetetrahydrofolate <=> 2-Dehydropantoate + Tetrahydrofolate | cytosol | 2.1.2.11 | efa:EF1860 | -
(R)-Pantoate:NADP+ 2-oxidoreductase | Pantoate + NADP <=> NADPH + H+ + 2-Dehydropantoate | cytosol | 1.1.1.169 | efc:EFAU004_00285 or efc:EFAU004_00628 | -
CoA:apo-[acyl-carrier-protein] pantetheinephosphotransferase | apo-ACP + CoA <=> Adenosine 3-5-bisphosphate + ACP | cytosol | 2.7.8.-, 2.7.8.7 | efu:HMPREF0351_10181 or efc:EFAU004_00219 | -
Acetolactate Synthase | 2 Pyruvate + H+ => ALCTT + CO2 | cytosol | 2.2.1.6 | efc:EFAU004_01802 | -

Genes: efc:EFAU004_00074, efau:EFAU085_01630, efc:EFAU004_00668, efa:EF1860, efau:EFAU085_00617, efc:EFAU004_00285, efc:EFAU004_00628, efc:EFAU004_01079, efu:HMPREF0351_10181, efc:EFAU004_00219, efc:EFAU004_01802

Subsystem: Pantothenate and CoA biosynthesis